Valine, leucine and isoleucine biosynthesis in Gardnerella vaginalis
Subsystem of 2702.487 (emmamglass/bacterialvaginosis_interactions), a genome-scale metabolic model of Gardnerella vaginalis. It holds 3 reactions and 3 genes.
The model file names no subsystems; reactions are grouped by the subsystem or pathway that their identifiers have in BiGG, VMH, KEGG or MetaCyc, so a group may be only a fragment of its pathway.
Gene identifiers with a prefix, such as gva:HMPREF0424_1311, appear to be sequence matches in KEGG and can belong to other species.

1. Valine--Pyruvate Aminotransferase (rxn29946_c), EC 2.6.1.66
   L-Valine + Pyruvate <-> 3-Methyl-2-oxobutanoate + L-Alanine  (cytosol)
   Genes: gva:HMPREF0424_1311 or gva:HMPREF0424_0819

2. Acetolactate Synthase (rxn27667_c), EC 2.2.1.6
   Pyruvate + H+ + 2-Oxobutyrate <-> CO2 + 2-Aceto-2-hydroxybutanoate  (cytosol)
   Genes: gva:HMPREF0424_1043

3. (S)-2-acetolactate pyruvate-lyase (carboxylating) (rxn30334_c), EC 2.2.1.6, 4.1.3.18
   2 Pyruvate + H+ -> CO2 + (2S)-2-hydroxy-2-methyl-3-oxobutanoate  (cytosol)
   Genes: gva:HMPREF0424_1043